One subsystem of (bigg2-clos)-(iHN637).seqplus (SystemsBioinformatics/metadraft), a genome-scale metabolic model of an organism or community that the file does not name: 4 reactions and 6 genes.

- UDPglucose ⇌ UDPgalactose in the cytosol. UDPglucose 4-epimerase (EC 5.1.3.2), encoded by CLJU_RS10655.
- D-Glucose 1-phosphate ⇌ D-Glucose 6-phosphate in the cytosol. Phosphoglucomutase (EC 5.4.2.2, 5.4.2.5, 5.4.2.8), encoded by CLJU_RS19260.
- Ethanol + NAD+ ⇌ H+ + NADH + Acetaldehyde in the cytosol. Alcohol dehydrogenase (ethanol) (EC 1.1.1.1, 1.1.1.71), encoded by CLJU_RS08100 or CLJU_RS05830 or CLJU_RS08095.
- NADPH + H+ + Acetaldehyde → Ethanol + NADP+ in the cytosol. Alcohol dehydrogenase (ethanol, NADP), encoded by CLJU_RS12245.

Genes: CLJU_RS10655, CLJU_RS08100, CLJU_RS05830, CLJU_RS08095, CLJU_RS19260, CLJU_RS12245

Subsystem: Alternate Carbon Metabolism